ROS Detoxification in Mus musculus
Subsystem of Mus musculus (cnapy-org/metabolic-pathway-maps), a genome-scale metabolic model of Mus musculus. It holds 6 reactions and 4 genes.

- 2 Hydrogen peroxide -> 2 H2O + O2 in the mitochondria. Catalase (EC 1.11.1.21, 1.11.1.6), encoded by Cat.
- 2 H+ + 2 Superoxide anion -> Hydrogen peroxide + O2 in the cytosol. Superoxide dismutase (EC 1.15.1.1), encoded by Sod1.
- 2 H+ + 2 Superoxide anion -> Hydrogen peroxide + O2 in the extracellular space. Superoxide dismutase, extracellular (EC 1.15.1.1), encoded by Sod3.
- 2 H+ + 2 Superoxide anion -> Hydrogen peroxide + O2 in the mitochondria. Superoxide dismutase (EC 1.15.1.1), encoded by Sod2.
- 2 H+ + 2 Superoxide anion -> Hydrogen peroxide + O2 in the nucleus. Superoxide dismutase, nuclear (EC 1.15.1.1), encoded by Sod1.
- 2 H+ + 2 Superoxide anion -> Hydrogen peroxide + O2 in the peroxisome/glyoxysome. Superoxide dismutase, peroxisome (EC 1.15.1.1), encoded by Sod1.

Genes: Cat, Sod1, Sod3, Sod2